488.146 (emmamglass/PATHGENN): Fatty Acid Degradation
Organism: Neisseria mucosa
4 reactions and 8 genes.
The model file names no subsystems; reactions are grouped by the subsystem or pathway that their identifiers have in BiGG, VMH, KEGG or MetaCyc, so a group may be only a fragment of its pathway.
Gene identifiers with a prefix, such as nel:NELON_08170, appear to be sequence matches in KEGG and can belong to other species.

1. primary_alcohol:NAD+ oxidoreductase, EC 1.1.1.1, 1.1.1.71
   1-Alcohol + NAD <-> RCHO + NADH + H+  (cytosol)
   Genes: nel:NELON_08170 or nfv:FAH67_06175 or std:SPPN_10495 or ret:RHE_PF00203 or nfv:FAH67_08100

2. Aldehyde:NAD+ oxidoreductase, EC 1.2.1.3, 1.2.1.5
   H2O + NAD + RCHO <-> Fatty acid + NADH + 2 H+  (cytosol)
   Genes: nsf:FAH66_01885

3. Butanoyl-CoA:oxygen 2-oxidoreductase, EC 1.3.3.6, 1.3.8.1, 1.3.99.-
   Butyryl-CoA + FAD <-> Crotonyl-CoA + FADH2  (cytosol)
   Genes: fnu:FN1424

4. Probable Enoyl-Coa Hydratase/Isomerase, EC 4.2.1.-, 4.2.1.17, 4.2.1.55
   Crotonyl-CoA + H2O <-> (S)-3-Hydroxybutyryl-CoA  (cytosol)
   Genes: dex:HWD60_13890